A KEGG organism pathway
Organism: Tardiphaga sp. vice154 (Prokaryotes > Bacteria > Alphaproteobacteria > Tardiphaga)
The steps and any description are KEGG's general ones. This genome's genes are matched to them by orthology.
Only part of this genome's gene assignments is listed here.

[Reactions]
- UDP-N-acetyl-alpha-D-glucosamine => UDP-3-O-(3-hydroxytetradecanoyl)-N-acetylglucosamine. (3R)-3-Hydroxytetradecanoyl-[acyl-carrier protein] + UDP-N-acetyl-alpha-D-glucosamine <=> Acyl-carrier protein + UDP-3-O-(3-hydroxytetradecanoyl)-N-acetylglucosamine (R04567, EC 2.3.1.129). Catalysed by UDP-N-acetylglucosamine acyltransferase: lpxA (FIU28_12715).
- UDP-3-O-(3-hydroxytetradecanoyl)-D-glucosamine => UDP-2,3-bis(3-hydroxytetradecanoyl)glucosamine. UDP-3-O-(3-hydroxytetradecanoyl)-D-glucosamine + (3R)-3-Hydroxytetradecanoyl-[acyl-carrier protein] <=> UDP-2,3-bis(3-hydroxytetradecanoyl)glucosamine + Acyl-carrier protein (R04550, EC 2.3.1.191). Catalysed by UDP-3-O-[3-hydroxymyristoyl] glucosamine N-acyltransferase: lpxD (FIU28_12705).
- UDP-2,3-bis(3-hydroxytetradecanoyl)glucosamine + Lipid X => Lipid A disaccharide. UDP-2,3-bis(3-hydroxytetradecanoyl)glucosamine + Lipid X <=> UDP + Lipid A disaccharide (R04606, EC 2.4.1.182). Catalysed by lipid-A-disaccharide synthase: lpxB (FIU28_12725).

[Other genes on the map]
- waaF (FIU28_18215): lipopolysaccharide heptosyltransferase II [K02843; EC 2.4.99.24]

The pathway described above: Lipopolysaccharide biosynthesis - Tardiphaga sp. vice154
KEGG pathway tarv00540
Class: Metabolism > Glycan biosynthesis and metabolism
